One subsystem of Model Exported from COBRA Toolbox (emilpaulitz/PCM), a genome-scale metabolic model of Arabidopsis thaliana: 5 reactions and 137 genes (part 2 of 2).

reaction | equation | compartment | EC | gene rule | PMID
photosystem I | Oxidized ferredoxin + Photon + Reduced plastocyanin => Reduced ferredoxin + Oxidized plastocyanin | chloroplast | 1.97.1.12 | ((lcl_AYRZ02000001.1_prot_PHT94093.1_1975 or lcl_AYRZ02000001.1_prot_PHT94646.1_2528 or lcl_AYRZ02000003.1_prot_PHT85433.1_312 or lcl_AYRZ02000003.1_prot_PHT88012.1_2891 or lcl_AYRZ02000008.1_prot_PHT74269.1_451 or lcl_AYRZ02000008.1_prot_PHT74658.1_840 or psaB_GeneID:13540211_photosystem_I_P700_apoprotein_A2) and (lcl_AYRZ02000001.1_prot_PHT94092.1_1974 or lcl_AYRZ02000004.1_prot_PHT84065.1_1452 or lcl_AYRZ02000006.1_prot_PHT78033.1_459 or lcl_AYRZ02000006.1_prot_PHT78209.1_635 or lcl_AYRZ02000007.1_prot_PHT75191.1_116 or lcl_AYRZ02000007.1_prot_PHT76107.1_1032 or lcl_AYRZ02000008.1_prot_PHT74657.1_839 or lcl_AYRZ02000009.1_prot_PHT73121.1_1558 or lcl_AYRZ02000011.1_prot_PHT68443.1_1264 or psaA_GeneID:13540212_photosystem_I_P700_apoprotein_A1) and (lcl_AYRZ02000007.1_prot_PHT75990.1_915 or psaI_GeneID:13540228_photosystem_I_subunit_VIII) and (lcl_AYRZ02000010.1_prot_PHT69678.1_180 or lcl_AYRZ02000011.1_prot_PHT68407.1_1228 or psaJ_GeneID:13540240_photosystem_I_subunit_IX) and (lcl_AYRZ02000004.1_prot_PHT83372.1_759 or lcl_AYRZ02000006.1_prot_PHT78013.1_439 or lcl_AYRZ02000006.1_prot_PHT78018.1_444 or psaC_GeneID:13540283_photosystem_I_subunit_VII) and PSAD-2 and PSAO and lcl_AYRZ02000001.1_prot_PHT95658.1_3540 and PSAF and PSAH2 and PSAG and lcl_AYRZ02000006.1_prot_PHT80404.1_2830 and PSI-P and (lcl_AYRZ02000006.1_prot_PHT80326.1_2752 or lcl_AYRZ02000006.1_prot_PHT80327.1_2753) and PSAN) or ((lcl_AYRZ02000001.1_prot_PHT94093.1_1975 or lcl_AYRZ02000001.1_prot_PHT94646.1_2528 or lcl_AYRZ02000003.1_prot_PHT85433.1_312 or lcl_AYRZ02000003.1_prot_PHT88012.1_2891 or lcl_AYRZ02000008.1_prot_PHT74269.1_451 or lcl_AYRZ02000008.1_prot_PHT74658.1_840 or psaB_GeneID:13540211_photosystem_I_P700_apoprotein_A2) and (lcl_AYRZ02000001.1_prot_PHT94092.1_1974 or lcl_AYRZ02000004.1_prot_PHT84065.1_1452 or lcl_AYRZ02000006.1_prot_PHT78033.1_459 or lcl_AYRZ02000006.1_prot_PHT78209.1_635 or lcl_AYRZ02000007.1_prot_PHT75191.1_116 or lcl_AYRZ02000007.1_prot_PHT76107.1_1032 or lcl_AYRZ02000008.1_prot_PHT74657.1_839 or lcl_AYRZ02000009.1_prot_PHT73121.1_1558 or lcl_AYRZ02000011.1_prot_PHT68443.1_1264 or psaA_GeneID:13540212_photosystem_I_P700_apoprotein_A1) and (lcl_AYRZ02000007.1_prot_PHT75990.1_915 or psaI_GeneID:13540228_photosystem_I_subunit_VIII) and (lcl_AYRZ02000010.1_prot_PHT69678.1_180 or lcl_AYRZ02000011.1_prot_PHT68407.1_1228 or psaJ_GeneID:13540240_photosystem_I_subunit_IX) and (lcl_AYRZ02000004.1_prot_PHT83372.1_759 or lcl_AYRZ02000006.1_prot_PHT78013.1_439 or lcl_AYRZ02000006.1_prot_PHT78018.1_444 or psaC_GeneID:13540283_photosystem_I_subunit_VII) and PSAD-2 and PSAO and lcl_AYRZ02000001.1_prot_PHT95658.1_3540 and PSAF and PSAG and lcl_AYRZ02000006.1_prot_PHT80404.1_2830 and PSI-P and PSAH-1 and (lcl_AYRZ02000006.1_prot_PHT80326.1_2752 or lcl_AYRZ02000006.1_prot_PHT80327.1_2753) and PSAN) or ((lcl_AYRZ02000001.1_prot_PHT94093.1_1975 or lcl_AYRZ02000001.1_prot_PHT94646.1_2528 or lcl_AYRZ02000003.1_prot_PHT85433.1_312 or lcl_AYRZ02000003.1_prot_PHT88012.1_2891 or lcl_AYRZ02000008.1_prot_PHT74269.1_451 or lcl_AYRZ02000008.1_prot_PHT74658.1_840 or psaB_GeneID:13540211_photosystem_I_P700_apoprotein_A2) and (lcl_AYRZ02000001.1_prot_PHT94092.1_1974 or lcl_AYRZ02000004.1_prot_PHT84065.1_1452 or lcl_AYRZ02000006.1_prot_PHT78033.1_459 or lcl_AYRZ02000006.1_prot_PHT78209.1_635 or lcl_AYRZ02000007.1_prot_PHT75191.1_116 or lcl_AYRZ02000007.1_prot_PHT76107.1_1032 or lcl_AYRZ02000008.1_prot_PHT74657.1_839 or lcl_AYRZ02000009.1_prot_PHT73121.1_1558 or lcl_AYRZ02000011.1_prot_PHT68443.1_1264 or psaA_GeneID:13540212_photosystem_I_P700_apoprotein_A1) and (lcl_AYRZ02000007.1_prot_PHT75990.1_915 or psaI_GeneID:13540228_photosystem_I_subunit_VIII) and (lcl_AYRZ02000010.1_prot_PHT69678.1_180 or lcl_AYRZ02000011.1_prot_PHT68407.1_1228 or psaJ_GeneID:13540240_photosystem_I_subunit_IX) and (lcl_AYRZ02000004.1_prot_PHT83372.1_759 or lcl_AYRZ02000006.1_prot_PHT78013.1_439 or lcl_AYRZ02000006.1_prot_PHT78018.1_444 or psaC_GeneID:13540283_photosystem_I_subunit_VII) and PSAD-2 and PSAO and lcl_AYRZ02000001.1_prot_PHT95658.1_3540 and PSAF and PSAH2 and PSAG and PSI-P and (lcl_AYRZ02000006.1_prot_PHT80326.1_2752 or lcl_AYRZ02000006.1_prot_PHT80327.1_2753) and lcl_AYRZ02000006.1_prot_PHT80404.1_2830 and PSAN) or ((lcl_AYRZ02000001.1_prot_PHT94093.1_1975 or lcl_AYRZ02000001.1_prot_PHT94646.1_2528 or lcl_AYRZ02000003.1_prot_PHT85433.1_312 or lcl_AYRZ02000003.1_prot_PHT88012.1_2891 or lcl_AYRZ02000008.1_prot_PHT74269.1_451 or lcl_AYRZ02000008.1_prot_PHT74658.1_840 or psaB_GeneID:13540211_photosystem_I_P700_apoprotein_A2) and (lcl_AYRZ02000001.1_prot_PHT94092.1_1974 or lcl_AYRZ02000004.1_prot_PHT84065.1_1452 or lcl_AYRZ02000006.1_prot_PHT78033.1_459 or lcl_AYRZ02000006.1_prot_PHT78209.1_635 or lcl_AYRZ02000007.1_prot_PHT75191.1_116 or lcl_AYRZ02000007.1_prot_PHT76107.1_1032 or lcl_AYRZ02000008.1_prot_PHT74657.1_839 or lcl_AYRZ02000009.1_prot_PHT73121.1_1558 or lcl_AYRZ02000011.1_prot_PHT68443.1_1264 or psaA_GeneID:13540212_photosystem_I_P700_apoprotein_A1) and (lcl_AYRZ02000007.1_prot_PHT75990.1_915 or psaI_GeneID:13540228_photosystem_I_subunit_VIII) and (lcl_AYRZ02000010.1_prot_PHT69678.1_180 or lcl_AYRZ02000011.1_prot_PHT68407.1_1228 or psaJ_GeneID:13540240_photosystem_I_subunit_IX) and (lcl_AYRZ02000004.1_prot_PHT83372.1_759 or lcl_AYRZ02000006.1_prot_PHT78013.1_439 or lcl_AYRZ02000006.1_prot_PHT78018.1_444 or psaC_GeneID:13540283_photosystem_I_subunit_VII) and PSAO and lcl_AYRZ02000001.1_prot_PHT95658.1_3540 and PSAF and PSAH2 and PSAG and lcl_AYRZ02000006.1_prot_PHT80404.1_2830 and PSI-P and PSAD-1 and (lcl_AYRZ02000006.1_prot_PHT80326.1_2752 or lcl_AYRZ02000006.1_prot_PHT80327.1_2753) and PSAN) or ((lcl_AYRZ02000001.1_prot_PHT94093.1_1975 or lcl_AYRZ02000001.1_prot_PHT94646.1_2528 or lcl_AYRZ02000003.1_prot_PHT85433.1_312 or lcl_AYRZ02000003.1_prot_PHT88012.1_2891 or lcl_AYRZ02000008.1_prot_PHT74269.1_451 or lcl_AYRZ02000008.1_prot_PHT74658.1_840 or psaB_GeneID:13540211_photosystem_I_P700_apoprotein_A2) and (lcl_AYRZ02000001.1_prot_PHT94092.1_1974 or lcl_AYRZ02000004.1_prot_PHT84065.1_1452 or lcl_AYRZ02000006.1_prot_PHT78033.1_459 or lcl_AYRZ02000006.1_prot_PHT78209.1_635 or lcl_AYRZ02000007.1_prot_PHT75191.1_116 or lcl_AYRZ02000007.1_prot_PHT76107.1_1032 or lcl_AYRZ02000008.1_prot_PHT74657.1_839 or lcl_AYRZ02000009.1_prot_PHT73121.1_1558 or lcl_AYRZ02000011.1_prot_PHT68443.1_1264 or psaA_GeneID:13540212_photosystem_I_P700_apoprotein_A1) and (lcl_AYRZ02000007.1_prot_PHT75990.1_915 or psaI_GeneID:13540228_photosystem_I_subunit_VIII) and (lcl_AYRZ02000010.1_prot_PHT69678.1_180 or lcl_AYRZ02000011.1_prot_PHT68407.1_1228 or psaJ_GeneID:13540240_photosystem_I_subunit_IX) and (lcl_AYRZ02000004.1_prot_PHT83372.1_759 or lcl_AYRZ02000006.1_prot_PHT78013.1_439 or lcl_AYRZ02000006.1_prot_PHT78018.1_444 or psaC_GeneID:13540283_photosystem_I_subunit_VII) and PSAD-2 and PSAO and lcl_AYRZ02000001.1_prot_PHT95658.1_3540 and PSAF and PSAG and PSI-P and PSAH-1 and (lcl_AYRZ02000006.1_prot_PHT80326.1_2752 or lcl_AYRZ02000006.1_prot_PHT80327.1_2753) and lcl_AYRZ02000006.1_prot_PHT80404.1_2830 and PSAN) or ((lcl_AYRZ02000001.1_prot_PHT94093.1_1975 or lcl_AYRZ02000001.1_prot_PHT94646.1_2528 or lcl_AYRZ02000003.1_prot_PHT85433.1_312 or lcl_AYRZ02000003.1_prot_PHT88012.1_2891 or lcl_AYRZ02000008.1_prot_PHT74269.1_451 or lcl_AYRZ02000008.1_prot_PHT74658.1_840 or psaB_GeneID:13540211_photosystem_I_P700_apoprotein_A2) and (lcl_AYRZ02000001.1_prot_PHT94092.1_1974 or lcl_AYRZ02000004.1_prot_PHT84065.1_1452 or lcl_AYRZ02000006.1_prot_PHT78033.1_459 or lcl_AYRZ02000006.1_prot_PHT78209.1_635 or lcl_AYRZ02000007.1_prot_PHT75191.1_116 or lcl_AYRZ02000007.1_prot_PHT76107.1_1032 or lcl_AYRZ02000008.1_prot_PHT74657.1_839 or lcl_AYRZ02000009.1_prot_PHT73121.1_1558 or lcl_AYRZ02000011.1_prot_PHT68443.1_1264 or psaA_GeneID:13540212_photosystem_I_P700_apoprotein_A1) and (lcl_AYRZ02000007.1_prot_PHT75990.1_915 or psaI_GeneID:13540228_photosystem_I_subunit_VIII) and (lcl_AYRZ02000010.1_prot_PHT69678.1_180 or lcl_AYRZ02000011.1_prot_PHT68407.1_1228 or psaJ_GeneID:13540240_photosystem_I_subunit_IX) and (lcl_AYRZ02000004.1_prot_PHT83372.1_759 or lcl_AYRZ02000006.1_prot_PHT78013.1_439 or lcl_AYRZ02000006.1_prot_PHT78018.1_444 or psaC_GeneID:13540283_photosystem_I_subunit_VII) and PSAO and lcl_AYRZ02000001.1_prot_PHT95658.1_3540 and PSAF and PSAG and lcl_AYRZ02000006.1_prot_PHT80404.1_2830 and PSI-P and PSAH-1 and PSAD-1 and (lcl_AYRZ02000006.1_prot_PHT80326.1_2752 or lcl_AYRZ02000006.1_prot_PHT80327.1_2753) and PSAN) or ((lcl_AYRZ02000001.1_prot_PHT94093.1_1975 or lcl_AYRZ02000001.1_prot_PHT94646.1_2528 or lcl_AYRZ02000003.1_prot_PHT85433.1_312 or lcl_AYRZ02000003.1_prot_PHT88012.1_2891 or lcl_AYRZ02000008.1_prot_PHT74269.1_451 or lcl_AYRZ02000008.1_prot_PHT74658.1_840 or psaB_GeneID:13540211_photosystem_I_P700_apoprotein_A2) and (lcl_AYRZ02000001.1_prot_PHT94092.1_1974 or lcl_AYRZ02000004.1_prot_PHT84065.1_1452 or lcl_AYRZ02000006.1_prot_PHT78033.1_459 or lcl_AYRZ02000006.1_prot_PHT78209.1_635 or lcl_AYRZ02000007.1_prot_PHT75191.1_116 or lcl_AYRZ02000007.1_prot_PHT76107.1_1032 or lcl_AYRZ02000008.1_prot_PHT74657.1_839 or lcl_AYRZ02000009.1_prot_PHT73121.1_1558 or lcl_AYRZ02000011.1_prot_PHT68443.1_1264 or psaA_GeneID:13540212_photosystem_I_P700_apoprotein_A1) and (lcl_AYRZ02000007.1_prot_PHT75990.1_915 or psaI_GeneID:13540228_photosystem_I_subunit_VIII) and (lcl_AYRZ02000010.1_prot_PHT69678.1_180 or lcl_AYRZ02000011.1_prot_PHT68407.1_1228 or psaJ_GeneID:13540240_photosystem_I_subunit_IX) and (lcl_AYRZ02000004.1_prot_PHT83372.1_759 or lcl_AYRZ02000006.1_prot_PHT78013.1_439 or lcl_AYRZ02000006.1_prot_PHT78018.1_444 or psaC_GeneID:13540283_photosystem_I_subunit_VII) and PSAO and lcl_AYRZ02000001.1_prot_PHT95658.1_3540 and PSAF and PSAH2 and PSAG and PSI-P and PSAD-1 and (lcl_AYRZ02000006.1_prot_PHT80326.1_2752 or lcl_AYRZ02000006.1_prot_PHT80327.1_2753) and lcl_AYRZ02000006.1_prot_PHT80404.1_2830 and PSAN) or ((lcl_AYRZ02000001.1_prot_PHT94093.1_1975 or lcl_AYRZ02000001.1_prot_PHT94646.1_2528 or lcl_AYRZ02000003.1_prot_PHT85433.1_312 or lcl_AYRZ02000003.1_prot_PHT88012.1_2891 or lcl_AYRZ02000008.1_prot_PHT74269.1_451 or lcl_AYRZ02000008.1_prot_PHT74658.1_840 or psaB_GeneID:13540211_photosystem_I_P700_apoprotein_A2) and (lcl_AYRZ02000001.1_prot_PHT94092.1_1974 or lcl_AYRZ02000004.1_prot_PHT84065.1_1452 or lcl_AYRZ02000006.1_prot_PHT78033.1_459 or lcl_AYRZ02000006.1_prot_PHT78209.1_635 or lcl_AYRZ02000007.1_prot_PHT75191.1_116 or lcl_AYRZ02000007.1_prot_PHT76107.1_1032 or lcl_AYRZ02000008.1_prot_PHT74657.1_839 or lcl_AYRZ02000009.1_prot_PHT73121.1_1558 or lcl_AYRZ02000011.1_prot_PHT68443.1_1264 or psaA_GeneID:13540212_photosystem_I_P700_apoprotein_A1) and (lcl_AYRZ02000007.1_prot_PHT75990.1_915 or psaI_GeneID:13540228_photosystem_I_subunit_VIII) and (lcl_AYRZ02000010.1_prot_PHT69678.1_180 or lcl_AYRZ02000011.1_prot_PHT68407.1_1228 or psaJ_GeneID:13540240_photosystem_I_subunit_IX) and (lcl_AYRZ02000004.1_prot_PHT83372.1_759 or lcl_AYRZ02000006.1_prot_PHT78013.1_439 or lcl_AYRZ02000006.1_prot_PHT78018.1_444 or psaC_GeneID:13540283_photosystem_I_subunit_VII) and PSAO and lcl_AYRZ02000001.1_prot_PHT95658.1_3540 and PSAF and PSAG and PSI-P and PSAH-1 and PSAD-1 and (lcl_AYRZ02000006.1_prot_PHT80326.1_2752 or lcl_AYRZ02000006.1_prot_PHT80327.1_2753) and lcl_AYRZ02000006.1_prot_PHT80404.1_2830 and PSAN) | -

Subsystem: Water-water cycle